# O-Antigen nucleotide sugar biosynthesis - Diaphorobacter sp. LI3
KEGG pathway dil00541
Organism: Diaphorobacter sp. LI3
Genes are placed on KEGG's reference pathway by orthology. The organism may not use every step.
Only part of this genome's gene assignments is listed here.
Class: Metabolism > Glycan biosynthesis and metabolism

## Reactions
N-Acetyl-alpha-D-glucosamine 1-phosphate => UDP-N-acetyl-alpha-D-glucosamine. UTP + N-Acetyl-alpha-D-glucosamine 1-phosphate <=> Diphosphate + UDP-N-acetyl-alpha-D-glucosamine (R00416, EC 2.7.7.23). Catalysed by bifunctional UDP-N-acetylglucosamine pyrophosphorylase / glucosamine-1-phosphate N-acetyltransferase: glmU (MRB47_17270).
